Lactobacillus sp. HMSC078F07 (Tjmoutinho/Lactobacillus): Glyoxylate and dicarboxylate metabolism
Organism: Lactobacillus sp. HMSC078F07
8 reactions and 11 genes.
The model file names no subsystems; reactions are grouped by the subsystem or pathway that their identifiers have in BiGG, VMH, KEGG or MetaCyc, so a group may be only a fragment of its pathway.

reaction | equation | compartment | EC | gene rule | PMID
rxn01280_c: (R)-Glycerate:NAD+ oxidoreductase | NAD + Glycerate ⇌ NADH + H+ + Tartronate semialdehyde | cytosol | 1.1.1.60 | 1715181_._3_._peg_._663 or 1715181_._3_._peg_._663 | -
rxn01281_c: (R)-Glycerate:NADP+ oxidoreductase | NADP + Glycerate ⇌ NADPH + H+ + Tartronate semialdehyde | cytosol | 1.1.1.60 | 1715181_._3_._peg_._663 or 1715181_._3_._peg_._663 | -
rxn00908_c: glycine synthase | NAD + Glycine + Tetrahydrofolate ⇌ NADH + CO2 + NH3 + 5-10-Methylenetetrahydrofolate | cytosol | 1.4.4.2, 1.8.1.4, 2.1.2.10 | 1715181_._3_._peg_._1077 | -
rxn00328_c: 4-hydroxy-2-oxoglutarate glyoxylate-lyase (pyruvate-forming) | 4-Hydroxy-2-oxoglutarate ⇌ Pyruvate + Glyoxalate | cytosol | 4.1.3.16, 4.1.3.42 | ((1715181_._3_._peg_._1135 or 1715181_._3_._peg_._1143 or 1715181_._3_._peg_._1706 or 1715181_._3_._peg_._1707 or 1715181_._3_._peg_._1747) and (1715181_._3_._peg_._1143 or 1715181_._3_._peg_._1707 or 1715181_._3_._peg_._1747)) or (1715181_._3_._peg_._1143 or 1715181_._3_._peg_._1707 or 1715181_._3_._peg_._1747) | -
rxn00324_c: Glycolate:NADP+ oxidoreductase | NADP + Glycolate ⇌ NADPH + Glyoxalate + H+ | cytosol | 1.1.1.26, 1.1.1.79 | 1715181_._3_._peg_._720 and 1715181_._3_._peg_._720 | -
rxn00512_c: Glycolate:NAD+ oxidoreductase | NAD + Glycolate ⇌ NADH + Glyoxalate + H+ | cytosol | 1.1.1.26, 1.1.1.29, 1.1.99.14 | (1715181_._3_._peg_._720 and 1715181_._3_._peg_._720) or 1715181_._3_._peg_._720 | -
rxn00980_c: 2-Phosphoglycolate phosphohydrolase | H2O + 2-Phosphoglycolate → Phosphate + Glycolate | cytosol | 3.1.3.18 | 1715181_._3_._peg_._2784 | -
rxn01014_c: hydroxypyruvate carboxy-lyase (glycolaldehyde-forming) | H+ + Hydroxypyruvate ⇌ CO2 + Glycolaldehyde | cytosol | 4.1.1.40 | 1715181_._3_._peg_._2448 or 1715181_._3_._peg_._2449 | -

Genes: 1715181_._3_._peg_._663, 1715181_._3_._peg_._720, 1715181_._3_._peg_._1077, 1715181_._3_._peg_._1135, 1715181_._3_._peg_._1143, 1715181_._3_._peg_._1706, 1715181_._3_._peg_._1707, 1715181_._3_._peg_._1747, 1715181_._3_._peg_._2784, 1715181_._3_._peg_._2448, 1715181_._3_._peg_._2449